382_genome (pavan-kumar-s/community_modelling): parathion degradation
Organism: an organism or community that the file does not name
3 reactions and 1 gene.

1. rxn03721, EC 3.1.8.1
   H2O + DNTP <-> H+ + PNP + DETP  (cytosol)
   Genes: NODE_1_2612631_2613953

2. rxn03837, EC 3.1.8.1
   H2O + Paraoxon <-> H+ + PNP + Diethylphosphoric acid  (cytosol)
   Genes: NODE_1_2612631_2613953

3. rxn11584, EC 3.1.8.1
   H2O + Aryl dialkyl phosphate <-> H+ + Phenol + Dialkyl phosphate  (cytosol)
   Genes: NODE_1_2612631_2613953